IMPSYN-HIGH-HCO3 in an organism or community that the file does not name
Subsystem of GCA_002925905.1 (dienerlab/2026_strain_course), a genome-scale metabolic model of an organism or community that the file does not name. It holds 6 reactions and 5 genes.

1. N6-(1,2-dicarboxyethyl)AMP AMP-lyase (fumarate-forming), EC 4.3.2.2
   Adenylosuccinate ⇌ AMP + Fumarate  (cytosol)
   Genes: PRDB01000002_1_482 or PRDB01000011_1_67

2. 1-(5'-Phosphoribosyl)-5-amino-4-(N-succinocarboxamide)-imidazole AMP-lyase, EC 4.3.2.2
   SAICAR ⇌ H+ + Fumarate + AICAR  (cytosol)
   Genes: PRDB01000002_1_482 or PRDB01000011_1_67

3. 10-Formyltetrahydrofolate:5'-phosphoribosyl-5-amino-4-imidazolecarboxamide formyltransferase, EC 2.1.2.3
   10-Formyltetrahydrofolate + AICAR ⇌ Tetrahydrofolate + FAICAR  (cytosol)
   Genes: PRDB01000001_1_493

4. IMP 1,2-hydrolase (decyclizing), EC 3.5.4.10
   H2O + IMP ⇌ FAICAR  (cytosol)
   Genes: PRDB01000001_1_493

5. NCAIR synthetase and NCAIR mutase, EC 6.3.4.18
   ATP + H2CO3 + AIR → Phosphate + H+ + ADP + 5'-Phosphoribosyl-4-carboxy-5-aminoimidazole  (cytosol)
   Genes: PRDB01000010_1_180

6. 1-(5-Phosphoribosyl)-5-amino-4-carboxyimidazole:L-aspartate ligase (ADP-forming), EC 6.3.2.6
   ATP + L-Aspartate + 5'-Phosphoribosyl-4-carboxy-5-aminoimidazole → Phosphate + H+ + ADP + SAICAR  (cytosol)
   Genes: PRDB01000014_1_132

Genes: PRDB01000002_1_482, PRDB01000011_1_67, PRDB01000001_1_493, PRDB01000014_1_132, PRDB01000010_1_180